# Vitamin B6 metabolism - Methylobacterium sp. DM1
KEGG pathway metd00750
Organism: Methylobacterium sp. DM1 (Prokaryotes > Bacteria > Alphaproteobacteria > Methylobacterium)
Derived from the reference map by orthology, which does not show that the pathway is active here.
Only part of this genome's gene assignments is listed here.
Class: Metabolism > Metabolism of cofactors and vitamins

## Pyridoxal phosphate biosynthesis, erythrose-4P => pyridoxal-P (module M00124, partly present)
1. D-Erythrose 4-phosphate <=> 4-Phospho-D-erythronate. Reaction R01825.
2. 4-Phospho-D-erythronate <=> 2-Oxo-3-hydroxy-4-phosphobutanoate. Reaction R04210.
3. 2-Oxo-3-hydroxy-4-phosphobutanoate <=> O-Phospho-4-hydroxy-L-threonine. O-Phospho-4-hydroxy-L-threonine + 2-Oxoglutarate <=> 2-Oxo-3-hydroxy-4-phosphobutanoate + L-Glutamate (R05085, EC 2.6.1.52). Catalysed by phosphoserine aminotransferase: C0214_02760.
4. O-Phospho-4-hydroxy-L-threonine => 2-Amino-3-oxo-4-phosphonooxybutyrate. O-Phospho-4-hydroxy-L-threonine + NAD+ <=> 2-Amino-3-oxo-4-phosphonooxybutyrate + NADH + H+ (R05681, EC 1.1.1.262). Catalysed by 4-hydroxythreonine-4-phosphate dehydrogenase: C0214_20545.
5. 2-Amino-3-oxo-4-phosphonooxybutyrate => 3-Amino-2-oxopropyl phosphate. 2-Amino-3-oxo-4-phosphonooxybutyrate <=> 3-Amino-2-oxopropyl phosphate + CO2 (R07406, EC 1.1.1.262). Catalysed by 4-hydroxythreonine-4-phosphate dehydrogenase: C0214_20545.
6. 3-Amino-2-oxopropyl phosphate => Pyridoxine phosphate. 3-Amino-2-oxopropyl phosphate + 1-Deoxy-D-xylulose 5-phosphate <=> Pyridoxine phosphate + Orthophosphate + 2 H2O (R05838, EC 2.6.99.2). Catalysed by pyridoxine 5-phosphate synthase: C0214_12795.
7. Pyridoxine phosphate => Pyridoxal phosphate. Pyridoxine phosphate + Oxygen <=> Hydrogen peroxide + Pyridoxal phosphate (R00278, EC 1.4.3.5). Catalysed by pyridoxamine 5'-phosphate oxidase: C0214_23345, pdxH (C0214_23545).

## Further reactions
  O-Phospho-4-hydroxy-L-threonine => 4-Hydroxy-L-threonine. O-Phospho-4-hydroxy-L-threonine + H2O <=> 4-Hydroxy-L-threonine + Orthophosphate (R05086, EC 4.2.3.1). Catalysed by threonine synthase: C0214_17995.
  Pyridoxine <=> Pyridoxal. Pyridoxine + NADP+ <=> Pyridoxal + NADPH + H+ (R01708, EC 1.1.1.65). Catalysed by pyridoxine 4-dehydrogenase: C0214_25720.
  Pyridoxal => Pyridoxal phosphate. ATP + Pyridoxal <=> ADP + Pyridoxal phosphate (R00174, EC 2.7.1.35). Catalysed by pyridoxine kinase: C0214_15005.
  Pyridoxine <=> Pyridoxal. Pyridoxine + Oxygen <=> Pyridoxal + Hydrogen peroxide (R01711, EC 1.4.3.5). Catalysed by pyridoxamine 5'-phosphate oxidase: C0214_23345, pdxH.
  Pyridoxine => Pyridoxine phosphate. ATP + Pyridoxine <=> ADP + Pyridoxine phosphate (R01909, EC 2.7.1.35). Catalysed by pyridoxine kinase: C0214_15005.
  Pyridoxamine phosphate => Pyridoxal phosphate. Pyridoxamine phosphate + H2O + Oxygen <=> Pyridoxal phosphate + Ammonia + Hydrogen peroxide (R00277, EC 1.4.3.5). Catalysed by pyridoxamine 5'-phosphate oxidase: C0214_23345, pdxH.
  Pyridoxamine <=> Pyridoxal. Pyridoxamine + H2O + Oxygen <=> Pyridoxal + Ammonia + Hydrogen peroxide (R01710, EC 1.4.3.5). Catalysed by pyridoxamine 5'-phosphate oxidase: C0214_23345, pdxH.
  Pyridoxamine => Pyridoxamine phosphate. ATP + Pyridoxamine <=> ADP + Pyridoxamine phosphate (R02493, EC 2.7.1.35). Catalysed by pyridoxine kinase: C0214_15005.
